Pathway: Biosynthesis of cofactors - Brevibacillus humidisoli (part 1 of 2)
KEGG pathway bhui01240
Organism: Brevibacillus humidisoli (Prokaryotes > Bacteria > Bacilli > Brevibacillus)
The steps and any description are KEGG's general ones. This genome's genes are matched to them by orthology.
Class: Pathway map

Pyrimidine ribonucleotide biosynthesis, UMP => UDP/UTP,CDP/CTP (module M00052, complete in this genome):
1. UMP <=> UDP. ATP + UMP <=> ADP + UDP (R00158, EC 2.7.4.22). Catalysed by uridylate kinase: pyrH (LOK74_06570).
2. UDP <=> UTP. ATP + UDP <=> ADP + UTP (R00156, EC 2.7.4.6). Catalysed by nucleoside-diphosphate kinase: ndk (LOK74_09915).
3. UTP => CTP. ATP + UTP + Ammonia <=> ADP + Orthophosphate + CTP (R00571, EC 6.3.4.2). Catalysed by CTP synthase: LOK74_19535. Alternatively: ATP + UTP + L-Glutamine + H2O <=> ADP + Orthophosphate + CTP + L-Glutamate (R00573, EC 6.3.4.2). Catalysed by CTP synthase: LOK74_19535.
4. CTP <=> CDP. ATP + CDP <=> ADP + CTP (R00570, EC 2.7.4.6). Catalysed by nucleoside-diphosphate kinase: ndk.

NAD biosynthesis, aspartate => quinolinate => NAD (module M00115, complete in this genome):
1. L-Aspartate => Iminoaspartate. L-Aspartate + Oxygen <=> Iminoaspartate + Hydrogen peroxide (R00481, EC 1.4.3.16). Catalysed by L-aspartate oxidase: LOK74_21540.
2. Iminoaspartate => Quinolinate. Quinolinate + 2 H2O + Orthophosphate <=> Iminoaspartate + Glycerone phosphate (R04292, EC 2.5.1.72). Catalysed by quinolinate synthase: nadA (LOK74_21480).
3. Quinolinate => Nicotinate D-ribonucleotide. Nicotinate D-ribonucleotide + Diphosphate + CO2 <=> Quinolinate + 5-Phospho-alpha-D-ribose 1-diphosphate (R03348, EC 2.4.2.19). Catalysed by nicotinate-nucleotide pyrophosphorylase (carboxylating): nadC (LOK74_21545).
4. Nicotinate D-ribonucleotide => Deamino-NAD+. ATP + Nicotinate D-ribonucleotide <=> Diphosphate + Deamino-NAD+ (R03005, EC 2.7.7.18). Catalysed by nicotinate-nucleotide adenylyltransferase: LOK74_12450.
5. Deamino-NAD+ => NAD+. ATP + Deamino-NAD+ + Ammonia <=> AMP + Diphosphate + NAD+ (R00189, EC 6.3.1.5). Catalysed by NAD+ synthase: nadE (LOK74_03745).

Pantothenate biosynthesis, valine/L-aspartate => pantothenate (module M00119, complete in this genome):
1. L-Valine <=> 3-Methyl-2-oxobutanoic acid. L-Valine + 2-Oxoglutarate <=> 3-Methyl-2-oxobutanoic acid + L-Glutamate (R01214, EC 2.6.1.42). Catalysed by branched-chain amino acid aminotransferase: LOK74_05095, ilvE (LOK74_13205).
2. 3-Methyl-2-oxobutanoic acid => 2-Dehydropantoate. 5,10-Methylenetetrahydrofolate + 3-Methyl-2-oxobutanoic acid + H2O <=> Tetrahydrofolate + 2-Dehydropantoate (R01226, EC 2.1.2.11). Catalysed by 3-methyl-2-oxobutanoate hydroxymethyltransferase: panB (LOK74_09735).
3. 2-Dehydropantoate => (R)-Pantoate. (R)-Pantoate + NADP+ <=> 2-Dehydropantoate + NADPH + H+ (R02472, EC 1.1.1.169). Catalysed by 2-dehydropantoate 2-reductase: LOK74_05240, panE (LOK74_17185).
4. New starting compound: L-Aspartate => beta-Alanine. L-Aspartate <=> beta-Alanine + CO2 (R00489, EC 4.1.1.11). Catalysed by aspartate 1-decarboxylase: LOK74_09725.
5. (R)-Pantoate + beta-Alanine => Pantothenate. ATP + (R)-Pantoate + beta-Alanine <=> AMP + Diphosphate + Pantothenate (R02473, EC 6.3.2.1). Catalysed by pantoate--beta-alanine ligase: panC (LOK74_09730).

Coenzyme A biosynthesis, pantothenate => CoA (module M00120, complete in this genome):
1. Pantothenate => D-4'-Phosphopantothenate. ATP + Pantothenate <=> ADP + D-4'-Phosphopantothenate (R03018, EC 2.7.1.33). Catalysed by type I pantothenate kinase: coaA (LOK74_06250); type III pantothenate kinase: LOK74_21550.
2. D-4'-Phosphopantothenate => (R)-4'-Phosphopantothenoyl-L-cysteine. CTP + D-4'-Phosphopantothenate + L-Cysteine <=> CMP + Diphosphate + (R)-4'-Phosphopantothenoyl-L-cysteine (R04231, EC 6.3.2.5). Catalysed by phosphopantothenoylcysteine decarboxylase / phosphopantothenate---cysteine ligase: coaBC (LOK74_05645).
3. (R)-4'-Phosphopantothenoyl-L-cysteine => Pantetheine 4'-phosphate. (R)-4'-Phosphopantothenoyl-L-cysteine <=> Pantetheine 4'-phosphate + CO2 (R03269, EC 4.1.1.36). Catalysed by phosphopantothenoylcysteine decarboxylase / phosphopantothenate---cysteine ligase: coaBC.
4. Pantetheine 4'-phosphate => Dephospho-CoA. ATP + Pantetheine 4'-phosphate <=> Diphosphate + Dephospho-CoA (R03035, EC 2.7.7.3). Catalysed by pantetheine-phosphate adenylyltransferase: coaD (LOK74_06080).
5. Dephospho-CoA => CoA. ATP + Dephospho-CoA <=> ADP + CoA (R00130, EC 2.7.1.24). Catalysed by dephospho-CoA kinase: coaE (LOK74_03115).

Molybdenum cofactor biosynthesis, GTP => molybdenum cofactor (module M00880, complete in this genome):
1. GTP => (8S)-3',8-Cyclo-7,8-dihydroguanosine 5'-triphosphate. GTP + S-Adenosyl-L-methionine + Reduced acceptor <=> (8S)-3',8-Cyclo-7,8-dihydroguanosine 5'-triphosphate + 5'-Deoxyadenosine + L-Methionine + Acceptor (R09394, EC 4.1.99.22). Catalysed by GTP 3',8-cyclase: moaA (LOK74_08820).
2. (8S)-3',8-Cyclo-7,8-dihydroguanosine 5'-triphosphate => Precursor Z. (8S)-3',8-Cyclo-7,8-dihydroguanosine 5'-triphosphate + H2O <=> Precursor Z + Diphosphate (R11372, EC 4.6.1.17). Catalysed by cyclic pyranopterin monophosphate synthase: moaC (LOK74_14830).
3. Precursor Z => Molybdopterin. Precursor Z + 2 Thiocarboxy-[sulfur-carrier protein] <=> Molybdopterin + 2 Sulfur-carrier protein (R09395, EC 2.8.1.12). Catalysed by molybdopterin synthase catalytic subunit: moaD (LOK74_08825).
4. Molybdopterin => Adenylated molybdopterin. ATP + Molybdopterin <=> Diphosphate + Adenylated molybdopterin (R09726, EC 2.7.7.75). Catalysed by molybdopterin adenylyltransferase: LOK74_14080; molybdopterin adenylyltransferase: LOK74_23760.
5. Adenylated molybdopterin => Molybdoenzyme molybdenum cofactor. Adenylated molybdopterin + Molybdate <=> Molybdoenzyme molybdenum cofactor + AMP + H2O (R09735, EC 2.10.1.1). Catalysed by molybdopterin molybdotransferase: LOK74_06320.

Adenine ribonucleotide biosynthesis, IMP => ADP,ATP (module M00049, complete in this genome):
1. IMP => N6-(1,2-Dicarboxyethyl)-AMP. GTP + IMP + L-Aspartate <=> GDP + Orthophosphate + N6-(1,2-Dicarboxyethyl)-AMP (R01135, EC 6.3.4.4). Catalysed by adenylosuccinate synthase: LOK74_20695.
2. N6-(1,2-Dicarboxyethyl)-AMP => AMP. N6-(1,2-Dicarboxyethyl)-AMP <=> Fumarate + AMP (R01083, EC 4.3.2.2). Catalysed by adenylosuccinate lyase: purB (LOK74_23965).
3. AMP => ADP. ATP + AMP <=> 2 ADP (R00127, EC 2.7.4.3). Catalysed by adenylate kinase: LOK74_22150.
4. ADP => ATP. ATP + NDP <=> ADP + Nucleoside triphosphate (R00331, EC 2.7.4.6). Catalysed by nucleoside-diphosphate kinase: ndk.

Lipoic acid biosynthesis, animals and bacteria, octanoyl-ACP => dihydrolipoyl-H => dihydrolipoyl-E2 (module M00883, complete in this genome):
1. Octanoyl-[acp] => [Glycine cleavage system H]-N6-octanoyl-L-lysine. Octanoyl-[acp] + Glycine cleavage system H <=> [Glycine cleavage system H]-N6-octanoyl-L-lysine + Acyl-carrier protein (R12428, EC 2.3.1.181). Catalysed by lipoyl(octanoyl) transferase: LOK74_10800.
2. [Glycine cleavage system H]-N6-octanoyl-L-lysine => Dihydrolipoylprotein. [Glycine cleavage system H]-N6-octanoyl-L-lysine + [Fe-S] cluster scaffold protein carrying a [4Fe-4S]2+ cluster + 2 S-Adenosyl-L-methionine + 2 Reduced [2Fe-2S] ferredoxin + 8 H+ <=> Dihydrolipoylprotein + [Fe-S] cluster scaffold protein + 2 Hydrogen sulfide + 4 Fe2+ + 2 L-Methionine + 2 5'-Deoxyadenosine + 2 Oxidized [2Fe-2S] ferredoxin (R12424, EC 2.8.1.8). Catalysed by lipoyl synthase: lipA (LOK74_16725).
3. Dihydrolipoylprotein => Enzyme N6-(dihydrolipoyl)lysine. Dihydrolipoylprotein + Lipoyl-carrier protein E2 <=> Glycine cleavage system H + Enzyme N6-(dihydrolipoyl)lysine (R12432, EC 2.3.1.204). Catalysed by lipoyl-[GcvH]:protein N-lipoyltransferase: LOK74_06940, LOK74_16440.

Cobalamin biosynthesis, anaerobic, uroporphyrinogen III => sirohydrochlorin => cobyrinate a,c-diamide (module M00924, partly present):
1. Uroporphyrinogen III => Precorrin 2. 2 S-Adenosyl-L-methionine + Uroporphyrinogen III <=> 2 S-Adenosyl-L-homocysteine + Precorrin 2 (R03194, EC 2.1.1.107). Catalysed by uroporphyrinogen III methyltransferase / synthase: cobA (LOK74_13415).
2. Precorrin 2 => Sirohydrochlorin. Precorrin 2 + NAD+ <=> Sirohydrochlorin + NADH + H+ (R03947, EC 1.3.1.76). Catalysed by precorrin-2 dehydrogenase: LOK74_13425.
3. Sirohydrochlorin => Cobalt-sirohydrochlorin. Sirohydrochlorin + Cobalt ion <=> Cobalt-sirohydrochlorin + 2 H+ (R05807, EC 4.99.1.3). Catalysed by sirohydrochlorin cobaltochelatase: LOK74_02740.
4. Cobalt-sirohydrochlorin => Cobalt-factor III. Cobalt-sirohydrochlorin + S-Adenosyl-L-methionine <=> Cobalt-factor III + S-Adenosyl-L-homocysteine (R05808, EC 2.1.1.151). Catalysed by precorrin-2/cobalt-factor-2 C20-methyltransferase: cobI (LOK74_02765).
5. Cobalt-factor III => Cobalt-precorrin 4. S-Adenosyl-L-methionine + Cobalt-factor III + Reduced acceptor <=> S-Adenosyl-L-homocysteine + Cobalt-precorrin 4 + Acceptor (R11580, EC 2.1.1.272). Catalysed by cobalt-factor III methyltransferase: cobJ (LOK74_02735).
6. Cobalt-precorrin 4 => Cobalt-precorrin 5A. Cobalt-precorrin 4 + S-Adenosyl-L-methionine <=> Cobalt-precorrin 5A + S-Adenosyl-L-homocysteine (R05810, EC 2.1.1.271). Catalysed by precorrin-4/cobalt-precorrin-4 C11-methyltransferase: cobM (LOK74_02770).
7. Cobalt-precorrin 5A => Cobalt-precorrin 5B. Cobalt-precorrin 5A + H2O <=> Cobalt-precorrin 5B + Acetaldehyde (R07772, EC 3.7.1.12). Catalysed by cobalt-precorrin 5A hydrolase: LOK74_02775.
8. Cobalt-precorrin 5B => Cobalt-precorrin 6. Cobalt-precorrin 5B + S-Adenosyl-L-methionine <=> Cobalt-precorrin 6 + S-Adenosyl-L-homocysteine (R07773, EC 2.1.1.195). Catalysed by cobalt-precorrin-5B (C1)-methyltransferase: LOK74_02755.
9. Cobalt-precorrin 6 => Cobalt-dihydro-precorrin 6. Cobalt-precorrin 6 + NADH + H+ <=> Cobalt-dihydro-precorrin 6 + NAD+ (R05812, EC 1.3.1.106). Catalysed by precorrin-6A/cobalt-precorrin-6A reductase: cobK (LOK74_02745).
10. Cobalt-dihydro-precorrin 6 => Cobalt-precorrin 7. Cobalt-dihydro-precorrin 6 + S-Adenosyl-L-methionine <=> Cobalt-precorrin 7 + S-Adenosyl-L-homocysteine + CO2 (R07774, EC 2.1.1.196). Catalysed by precorrin-6B C5,15-methyltransferase / cobalt-precorrin-6B C5,C15-methyltransferase: cbiE (LOK74_02760).
11. Cobalt-precorrin 7 => Cobalt-precorrin 8. Cobalt-precorrin 7 + S-Adenosyl-L-methionine <=> Cobalt-precorrin 8 + S-Adenosyl-L-homocysteine (R07775, EC 2.1.1.289). Catalysed by precorrin-6B C5,15-methyltransferase / cobalt-precorrin-6B C5,C15-methyltransferase: cbiE.
12. Cobalt-precorrin 8 <=> Cobyrinate (R05814, EC 5.4.99.60). Catalysed by precorrin-8X/cobalt-precorrin-8 methylmutase: LOK74_02750.
13. Cobyrinate => Cob(II)yrinate a,c diamide. Cobyrinate + 2 L-Glutamine + 2 ATP + 2 H2O <=> Cob(II)yrinate a,c diamide + 2 L-Glutamate + 2 ADP + 2 Orthophosphate (R05815, EC 6.3.5.11). Catalysed by cobyrinic acid a,c-diamide synthase: LOK74_02780.

Heme biosynthesis, plants and bacteria, glutamate => heme (module M00121, partly present):
1. L-Glutamate => L-Glutamyl-tRNA(Glu). tRNA(Glu) + L-Glutamate + ATP <=> L-Glutamyl-tRNA(Glu) + Diphosphate + AMP (R05578, EC 6.1.1.24). Catalysed by nondiscriminating glutamyl-tRNA synthetase: gltX (LOK74_21895).
2. L-Glutamyl-tRNA(Glu) => (S)-4-Amino-5-oxopentanoate. L-Glutamyl-tRNA(Glu) + NADPH + H+ <=> (S)-4-Amino-5-oxopentanoate + tRNA(Glu) + NADP+ (R04109, EC 1.2.1.70). Catalysed by glutamyl-tRNA reductase: hemA (LOK74_13435).
3. (S)-4-Amino-5-oxopentanoate => 5-Aminolevulinate. 5-Aminolevulinate <=> (S)-4-Amino-5-oxopentanoate (R02272, EC 5.4.3.8). Catalysed by glutamate-1-semialdehyde 2,1-aminomutase: LOK74_01670, LOK74_08565, hemL (LOK74_13400), LOK74_22465.
4. 5-Aminolevulinate => Porphobilinogen. 2 5-Aminolevulinate <=> Porphobilinogen + 2 H2O (R00036, EC 4.2.1.24). Catalysed by porphobilinogen synthase: hemB (LOK74_13410).
5. Porphobilinogen => Hydroxymethylbilane. 4 Porphobilinogen + H2O <=> Hydroxymethylbilane + 4 Ammonia (R00084, EC 2.5.1.61). Catalysed by hydroxymethylbilane synthase: hemC (LOK74_13420).
6. Hydroxymethylbilane => Uroporphyrinogen III. Hydroxymethylbilane <=> Uroporphyrinogen III + H2O (R03165, EC 4.2.1.75). Catalysed by uroporphyrinogen III methyltransferase / synthase: cobA.
7. Uroporphyrinogen III => Coproporphyrinogen III. Reaction R03197. No gene is listed for this step.
8. Coproporphyrinogen III => Protoporphyrinogen IX. Coproporphyrinogen III + 2 S-Adenosyl-L-methionine <=> Protoporphyrinogen IX + 2 CO2 + 2 L-Methionine + 2 5'-Deoxyadenosine (R06895, EC 1.3.98.3). Catalysed by oxygen-independent coproporphyrinogen III oxidase: LOK74_12965.
9. Protoporphyrinogen IX => Protoporphyrin. Protoporphyrinogen IX + 3 Oxygen <=> Protoporphyrin + 3 Hydrogen peroxide (R03222, EC 1.3.3.4). Catalysed by protoporphyrinogen/coproporphyrinogen III oxidase: hemG (LOK74_04410).
10. Protoporphyrin => Heme. Protoporphyrin + Fe2+ <=> Heme + 2 H+ (R00310, EC 4.98.1.1). Catalysed by protoporphyrin/coproporphyrin ferrochelatase: hemH (LOK74_04405).

Riboflavin biosynthesis, plants and bacteria, GTP => riboflavin/FMN/FAD (module M00125, partly present):
1. GTP => 2,5-Diamino-6-(5-phospho-D-ribosylamino)pyrimidin-4(3H)-one. GTP + 4 H2O <=> Formate + 2,5-Diamino-6-(5-phospho-D-ribosylamino)pyrimidin-4(3H)-one + 2 Orthophosphate (R00425, EC 3.5.4.25). Catalysed by GTP cyclohydrolase II: LOK74_11965; 3,4-dihydroxy 2-butanone 4-phosphate synthase / GTP cyclohydrolase II: LOK74_01235.
2. 2,5-Diamino-6-(5-phospho-D-ribosylamino)pyrimidin-4(3H)-one => 5-Amino-6-(5'-phosphoribosylamino)uracil. 2,5-Diamino-6-(5-phospho-D-ribosylamino)pyrimidin-4(3H)-one + H2O <=> 5-Amino-6-(5'-phosphoribosylamino)uracil + Ammonia (R03459, EC 3.5.4.26). Catalysed by diaminohydroxyphosphoribosylaminopyrimidine deaminase / 5-amino-6-(5-phosphoribosylamino)uracil reductase: ribD (LOK74_01225).
3. 5-Amino-6-(5'-phosphoribosylamino)uracil => 5-Amino-6-(5'-phospho-D-ribitylamino)uracil. 5-Amino-6-(5'-phospho-D-ribitylamino)uracil + NADP+ <=> 5-Amino-6-(5'-phosphoribosylamino)uracil + NADPH + H+ (R03458, EC 1.1.1.193). Catalysed by diaminohydroxyphosphoribosylaminopyrimidine deaminase / 5-amino-6-(5-phosphoribosylamino)uracil reductase: ribD.
4. 5-Amino-6-(5'-phospho-D-ribitylamino)uracil => 5-Amino-6-(1-D-ribitylamino)uracil. Reaction R07280. No gene is listed for this step.
5. New starting compound: D-Ribulose 5-phosphate => L-3,4-Dihydroxybutan-2-one 4-phosphate. D-Ribulose 5-phosphate <=> L-3,4-Dihydroxybutan-2-one 4-phosphate + Formate (R07281, EC 4.1.99.12). Catalysed by 3,4-dihydroxy 2-butanone 4-phosphate synthase / GTP cyclohydrolase II: LOK74_01235.
6. 5-Amino-6-(1-D-ribitylamino)uracil + L-3,4-Dihydroxybutan-2-one 4-phosphate => 6,7-Dimethyl-8-(D-ribityl)lumazine. 5-Amino-6-(1-D-ribitylamino)uracil + L-3,4-Dihydroxybutan-2-one 4-phosphate <=> 6,7-Dimethyl-8-(D-ribityl)lumazine + 2 H2O + Orthophosphate (R04457, EC 2.5.1.78). Catalysed by 6,7-dimethyl-8-ribityllumazine synthase: ribE (LOK74_01240).
7. 6,7-Dimethyl-8-(D-ribityl)lumazine => Riboflavin. 2 6,7-Dimethyl-8-(D-ribityl)lumazine <=> Riboflavin + 5-Amino-6-(1-D-ribitylamino)uracil (R00066, EC 2.5.1.9). Catalysed by riboflavin synthase: LOK74_01230.
8. Riboflavin => FMN. ATP + Riboflavin <=> ADP + FMN (R00549, EC 2.7.1.26). Catalysed by riboflavin kinase / FMN adenylyltransferase: LOK74_00565, LOK74_06660.
9. FMN => FAD. ATP + FMN <=> Diphosphate + FAD (R00161, EC 2.7.7.2). Catalysed by riboflavin kinase / FMN adenylyltransferase: LOK74_00565, LOK74_06660.

Pimeloyl-ACP biosynthesis, BioC-BioH pathway, malonyl-ACP => pimeloyl-ACP (module M00572, partly present):
1. Malonyl-[acyl-carrier protein] => Malonyl-[acp] methyl ester. Reaction R09543. No gene is listed for this step.
2. Malonyl-[acp] methyl ester => 3-Ketoglutaryl-[acp] methyl ester. Malonyl-[acp] methyl ester + Malonyl-[acyl-carrier protein] <=> 3-Ketoglutaryl-[acp] methyl ester + CO2 + Acyl-carrier protein (R10115, EC 2.3.1.179). Catalysed by 3-oxoacyl-[acyl-carrier-protein] synthase II: fabF (LOK74_06145), LOK74_08055, LOK74_08770, LOK74_08775, fabF (LOK74_17510), fabF (LOK74_20275).
3. 3-Ketoglutaryl-[acp] methyl ester => 3-Hydroxyglutaryl-[acp] methyl ester. 3-Ketoglutaryl-[acp] methyl ester + NADPH + H+ <=> 3-Hydroxyglutaryl-[acp] methyl ester + NADP+ (R10116, EC 1.1.1.100). Catalysed by 3-oxoacyl-[acyl-carrier protein] reductase: fabG (LOK74_06135), LOK74_06815, LOK74_07770, LOK74_07845, LOK74_08080, LOK74_08270, fabG (LOK74_08700), fabG (LOK74_08760), LOK74_08790, LOK74_11245, LOK74_11720, LOK74_12835, LOK74_20375, LOK74_23285.
4. 3-Hydroxyglutaryl-[acp] methyl ester => Enoylglutaryl-[acp] methyl ester. 3-Hydroxyglutaryl-[acp] methyl ester <=> Enoylglutaryl-[acp] methyl ester + H2O (R10117, EC 4.2.1.59). Catalysed by 3-hydroxyacyl-[acyl-carrier-protein] dehydratase: LOK74_07955, LOK74_07965, fabZ (LOK74_08780), fabZ (LOK74_19175).
5. Enoylglutaryl-[acp] methyl ester => Glutaryl-[acp] methyl ester. Enoylglutaryl-[acp] methyl ester + NADPH + H+ <=> Glutaryl-[acp] methyl ester + NADP+ (R10118, EC 1.3.1.10). Catalysed by enoyl-[acyl-carrier protein] reductase I: fabI (LOK74_04045).
6. Glutaryl-[acp] methyl ester => 3-Ketopimeloyl-[acp] methyl ester. Glutaryl-[acp] methyl ester + Malonyl-[acyl-carrier protein] <=> 3-Ketopimeloyl-[acp] methyl ester + CO2 + Acyl-carrier protein (R10119, EC 2.3.1.179). Catalysed by 3-oxoacyl-[acyl-carrier-protein] synthase II: fabF, LOK74_08055, LOK74_08770, LOK74_08775.
7. 3-Ketopimeloyl-[acp] methyl ester => 3-Hydroxypimeloyl-[acp] methyl ester. 3-Ketopimeloyl-[acp] methyl ester + NADPH + H+ <=> 3-Hydroxypimeloyl-[acp] methyl ester + NADP+ (R10120, EC 1.1.1.100). Catalysed by 3-oxoacyl-[acyl-carrier protein] reductase: fabG, LOK74_06815, LOK74_07770, LOK74_07845, LOK74_08080, LOK74_08270, LOK74_08790, LOK74_11245, LOK74_11720, LOK74_12835, LOK74_20375, LOK74_23285.
8. 3-Hydroxypimeloyl-[acp] methyl ester => Enoylpimeloyl-[acp] methyl ester. 3-Hydroxypimeloyl-[acp] methyl ester <=> Enoylpimeloyl-[acp] methyl ester + H2O (R10121, EC 4.2.1.59). Catalysed by 3-hydroxyacyl-[acyl-carrier-protein] dehydratase: LOK74_07955, LOK74_07965, fabZ.
9. Enoylpimeloyl-[acp] methyl ester => Pimeloyl-[acyl-carrier protein] methyl ester. Enoylpimeloyl-[acp] methyl ester + NADPH + H+ <=> Pimeloyl-[acyl-carrier protein] methyl ester + NADP+ (R10122, EC 1.3.1.10). Catalysed by enoyl-[acyl-carrier protein] reductase I: fabI.
10. Pimeloyl-[acyl-carrier protein] methyl ester => Pimeloyl-[acyl-carrier protein]. Reaction R09725. No gene is listed for this step.

Heme biosynthesis, bacteria, glutamyl-tRNA => coproporphyrin III => heme (module M00926, partly present):
1. L-Glutamyl-tRNA(Glu) => (S)-4-Amino-5-oxopentanoate. Reaction R04109 (hemA), as in step 2 of module M00121.
2. (S)-4-Amino-5-oxopentanoate => 5-Aminolevulinate. Reaction R02272 (LOK74_01670, LOK74_08565, hemL, LOK74_22465), as in step 3 of module M00121.
3. 5-Aminolevulinate => Porphobilinogen. Reaction R00036 (hemB), as in step 4 of module M00121.
4. Porphobilinogen => Hydroxymethylbilane. Reaction R00084 (hemC), as in step 5 of module M00121.
5. Hydroxymethylbilane => Uroporphyrinogen III. Reaction R03165 (cobA), as in step 6 of module M00121.
6. Uroporphyrinogen III => Coproporphyrinogen III. Reaction R03197. No gene is listed for this step.
7. Coproporphyrinogen III => Coproporphyrin III. Coproporphyrinogen III + 3 Oxygen <=> Coproporphyrin III + 3 Hydrogen peroxide (R04178, EC 1.3.3.15). Catalysed by protoporphyrinogen/coproporphyrinogen III oxidase: hemG.
8. Coproporphyrin III => Fe-coproporphyrin III. Fe-coproporphyrin III + 2 H+ <=> Coproporphyrin III + Fe2+ (R11329, EC 4.99.1.9). Catalysed by protoporphyrin/coproporphyrin ferrochelatase: hemH.
9. Fe-coproporphyrin III => Heme. Fe-coproporphyrin III + 2 Hydrogen peroxide <=> Heme + 2 CO2 + 4 H2O (R11522, EC 1.3.98.5). Catalysed by hydrogen peroxide-dependent heme synthase: LOK74_16195.

Thiamine biosynthesis, prokaryotes, AIR (+ DXP/glycine) => TMP/TPP (module M00895, partly present):
1. Sulfur-carrier protein => Adenylyl-[sulfur-carrier protein]. Reaction R07459. No gene is listed for this step.
2. Adenylyl-[sulfur-carrier protein] => Thiocarboxy-[sulfur-carrier protein]. [Enzyme]-S-sulfanylcysteine + Adenylyl-[sulfur-carrier protein] + Reduced acceptor <=> AMP + Thiocarboxy-[sulfur-carrier protein] + [Enzyme]-cysteine + Acceptor (R07461, EC 2.8.1.4). Catalysed by tRNA uracil 4-sulfurtransferase: thiI (LOK74_03505).
3. New starting compound: Glycine => Iminoglycine. Glycine + Oxygen <=> Iminoglycine + Hydrogen peroxide (R07463, EC 1.4.3.19). Catalysed by glycine oxidase: thiO (LOK74_01140).
4. 1-Deoxy-D-xylulose 5-phosphate + Iminoglycine + Thiocarboxy-[sulfur-carrier protein] => 2-[(2R,5Z)-2-Carboxy-4-methylthiazol-5(2H)-ylidene]ethyl phosphate. 1-Deoxy-D-xylulose 5-phosphate + Iminoglycine + Thiocarboxy-[sulfur-carrier protein] <=> 2-[(2R,5Z)-2-Carboxy-4-methylthiazol-5(2H)-ylidene]ethyl phosphate + Sulfur-carrier protein + 2 H2O (R10247, EC 2.8.1.10). Catalysed by thiazole synthase: LOK74_07455.
5. 2-[(2R,5Z)-2-Carboxy-4-methylthiazol-5(2H)-ylidene]ethyl phosphate <=> 2-(2-Carboxy-4-methylthiazol-5-yl)ethyl phosphate (R09977, EC 5.3.99.10). Catalysed by thiazole tautomerase (transcriptional regulator TenI): thiE (LOK74_07445).
6. New starting compound: Aminoimidazole ribotide => 4-Amino-2-methyl-5-(phosphooxymethyl)pyrimidine. Aminoimidazole ribotide + S-Adenosyl-L-methionine <=> 4-Amino-2-methyl-5-(phosphooxymethyl)pyrimidine + 5'-Deoxyadenosine + L-Methionine + Formate + CO (R03472, EC 4.1.99.17). Catalysed by phosphomethylpyrimidine synthase: thiC (LOK74_11420).
7. 4-Amino-2-methyl-5-(phosphooxymethyl)pyrimidine => 4-Amino-5-hydroxymethyl-2-methylpyrimidine diphosphate. ATP + 4-Amino-2-methyl-5-(phosphooxymethyl)pyrimidine <=> ADP + 4-Amino-5-hydroxymethyl-2-methylpyrimidine diphosphate (R04509, EC 2.7.4.7). Catalysed by hydroxymethylpyrimidine/phosphomethylpyrimidine kinase: thiD (LOK74_11600).
